RNA polymerase - Prochlorococcus marinus MIT 9301
KEGG pathway pmg03020
Organism: Prochlorococcus marinus MIT 9301 (Prokaryotes > Bacteria > Cyanobacteriota > Prochlorococcus)
Genes are placed on KEGG's reference pathway by orthology. The organism may not use every step.
Class: Genetic Information Processing > Transcription

Genes:
- rpoB (P9301_16761): RNA polymerase beta subunit [K03043; EC 2.7.7.6]
- rpoC2 (P9301_16741): RNA polymerase beta prime subunit [K03046; EC 2.7.7.6]
- rpoC1 (P9301_16751): RNA polymerase gamma subunit [K03046; EC 2.7.7.6]
- rpoA (P9301_17271): Bacterial RNA polymerase, alpha chain [K03040; EC 2.7.7.6]
- rpoZ (P9301_16211): putative DNA-directed RNA polymerase (omega chain) [K03060; EC 2.7.7.6]
